# Nicotinate and nicotinamide metabolism - Rhizobium leguminosarum bv. trifolii WSM1325
KEGG pathway rlg00760
Organism: Rhizobium leguminosarum bv. trifolii WSM1325 (Prokaryotes > Bacteria > Alphaproteobacteria > Rhizobium)
The steps and any description are KEGG's general ones. This genome's genes are matched to them by orthology.
Class: Metabolism > Metabolism of cofactors and vitamins

Nicotinate degradation, nicotinate => fumarate (module M00622, complete in this genome):
(1) Nicotinate => 6-Hydroxynicotinate. Nicotinate + H2O + 2 Ferricytochrome <=> 6-Hydroxynicotinate + 2 Ferrocytochrome + 2 H+ (R09473, EC 1.17.2.1). Catalysed by nicotinate dehydrogenase subunit A: Rleg_6040; nicotinate dehydrogenase subunit B: Rleg_6039.
(2) 6-Hydroxynicotinate => 2,5-Dihydroxypyridine. 6-Hydroxynicotinate + NADH + Oxygen + H+ <=> 2,5-Dihydroxypyridine + NAD+ + CO2 + H2O (R08764, EC 1.14.13.114). Catalysed by 6-hydroxynicotinate 3-monooxygenase: Rleg_6042, Rleg_5073.
(3) 2,5-Dihydroxypyridine => N-Formylmaleamic acid. 2,5-Dihydroxypyridine + Oxygen <=> N-Formylmaleamic acid (R09125, EC 1.13.11.9). Catalysed by 2,5-dihydroxypyridine 5,6-dioxygenase: Rleg_6046.
(4) N-Formylmaleamic acid => Maleamate. N-Formylmaleamic acid + H2O <=> Maleamate + Formate (R09126, EC 3.5.1.106). Catalysed by N-formylmaleamate deformylase: Rleg_6043.
(5) Maleamate => Maleic acid. Maleic acid + Ammonia <=> Maleamate + H2O (R03540, EC 3.5.1.107). Catalysed by maleamate amidohydrolase: Rleg_6045.
(6) Maleic acid <=> Fumarate (R01087, EC 5.2.1.1). Catalysed by maleate isomerase: Rleg_6044, Rleg_5239.

NAD biosynthesis, aspartate => quinolinate => NAD (module M00115, complete in this genome):
(1) L-Aspartate => Iminoaspartate. L-Aspartate + Oxygen <=> Iminoaspartate + Hydrogen peroxide (R00481, EC 1.4.3.16). Catalysed by L-aspartate oxidase: Rleg_7189.
(2) Iminoaspartate => Quinolinate. Quinolinate + 2 H2O + Orthophosphate <=> Iminoaspartate + Glycerone phosphate (R04292, EC 2.5.1.72). Catalysed by quinolinate synthase: Rleg_7188.
(3) Quinolinate => Nicotinate D-ribonucleotide. Nicotinate D-ribonucleotide + Diphosphate + CO2 <=> Quinolinate + 5-Phospho-alpha-D-ribose 1-diphosphate (R03348, EC 2.4.2.19). Catalysed by nicotinate-nucleotide pyrophosphorylase (carboxylating): Rleg_7190.
(4) Nicotinate D-ribonucleotide <=> Deamino-NAD+. ATP + Nicotinate D-ribonucleotide <=> Diphosphate + Deamino-NAD+ (R03005, EC 2.7.7.18). Catalysed by nicotinate-nucleotide adenylyltransferase: Rleg_4201.
(5) Deamino-NAD+ => NAD+. ATP + Deamino-NAD+ + Ammonia <=> AMP + Diphosphate + NAD+ (R00189, EC 6.3.1.5). Catalysed by NAD+ synthase: Rleg_0957, Rleg_2221, Rleg_7117.

Further reactions:
Succinate semialdehyde => Succinate. Succinate semialdehyde + NAD+ + H2O <=> Succinate + NADH + H+ (R00713, EC 1.2.1.16). Catalysed by succinate-semialdehyde dehydrogenase / glutarate-semialdehyde dehydrogenase: Rleg_6540, Rleg_4355, Rleg_4999, Rleg_5024.
Succinate semialdehyde => Succinate. Succinate semialdehyde + NADP+ + H2O <=> Succinate + NADPH + H+ (R00714, EC 1.2.1.16, 1.2.1.79). Catalysed by succinate-semialdehyde dehydrogenase / glutarate-semialdehyde dehydrogenase: Rleg_6540, Rleg_4355, Rleg_4999, Rleg_5024.
Nicotinate D-ribonucleotide <=> Nicotinate. Nicotinate D-ribonucleotide + Diphosphate + ADP + Orthophosphate <=> Nicotinate + 5-Phospho-alpha-D-ribose 1-diphosphate + ATP + H2O + H+ (R01724, EC 6.3.4.21). Catalysed by nicotinate phosphoribosyltransferase: Rleg_4452.
Nicotinate D-ribonucleotide => Nicotinate D-ribonucleoside. Nicotinate D-ribonucleotide + H2O <=> Nicotinate D-ribonucleoside + Orthophosphate (R03346, EC 3.1.3.5). Catalysed by 5'/3'-nucleotidase: Rleg_1689; 5'-nucleotidase / UDP-sugar diphosphatase: Rleg_3605.
Nicotinate D-ribonucleoside <=> Nicotinate. Nicotinate D-ribonucleoside + Orthophosphate <=> Nicotinate + alpha-D-Ribose 1-phosphate + H+ (R02295, EC 2.4.2.1). Catalysed by purine-nucleoside phosphorylase: Rleg_4463.
Deamino-NAD+ => Nicotinate D-ribonucleotide. Deamino-NAD+ + H2O <=> AMP + Nicotinate D-ribonucleotide (R03004, EC 3.6.1.22, 3.6.1.9). Catalysed by NAD+ diphosphatase: Rleg_4399; nucleoside triphosphate diphosphatase: Rleg_1821.
Nicotinamide => Nicotinate. Nicotinamide + H2O <=> Nicotinate + Ammonia (R01268, EC 3.5.1.19). Catalysed by nicotinamidase/pyrazinamidase: Rleg_2825.
NAD+ => Nicotinamide D-ribonucleotide. NAD+ + H2O <=> AMP + Nicotinamide D-ribonucleotide (R00103, EC 3.6.1.22, 3.6.1.9). Catalysed by NAD+ diphosphatase: Rleg_4399; nucleoside triphosphate diphosphatase: Rleg_1821.
Nicotinamide D-ribonucleotide <=> NAD+. ATP + Nicotinamide D-ribonucleotide <=> Diphosphate + NAD+ (R00137, EC 2.7.7.18). Catalysed by nicotinate-nucleotide adenylyltransferase: Rleg_4201.
NAD+ => NADP+. ATP + NAD+ <=> ADP + NADP+ (R00104, EC 2.7.1.23). Catalysed by NAD+ kinase: Rleg_1407.
NAD+ <=> NADP+. NADPH + NAD+ <=> NADP+ + NADH (R00112, EC 1.6.1.1). Catalysed by NAD(P) transhydrogenase: Rleg_1707.
NAD+ <=> NADP+. NADPH + NAD+ + H+ <=> NADP+ + NADH + H+ (R13176, EC 7.1.1.1). Catalysed by proton-translocating NAD(P)+ transhydrogenase subunit alpha: Rleg_3669, Rleg_3670; proton-translocating NAD(P)+ transhydrogenase subunit beta: Rleg_3668.
Nicotinamide D-ribonucleotide => Nicotinate D-ribonucleotide. Nicotinamide D-ribonucleotide + H2O <=> Nicotinate D-ribonucleotide + Ammonia (R02322, EC 3.5.1.42). Catalysed by nicotinamide-nucleotide amidase: Rleg_1808.
Nicotinamide D-ribonucleotide => Nicotinamide-beta-riboside. Nicotinamide D-ribonucleotide + H2O <=> Nicotinamide-beta-riboside + Orthophosphate (R02323, EC 3.1.3.5). Catalysed by 5'/3'-nucleotidase: Rleg_1689; 5'-nucleotidase / UDP-sugar diphosphatase: Rleg_3605.
Nicotinamide-beta-riboside <=> Nicotinamide. Nicotinamide-beta-riboside + Orthophosphate <=> Nicotinamide + alpha-D-Ribose 1-phosphate (R02294, EC 2.4.2.1). Catalysed by purine-nucleoside phosphorylase: Rleg_4463.

Modules complete in this genome:
NAD biosynthesis, aspartate => quinolinate => NAD (M00115)
Nicotinate degradation, nicotinate => fumarate (M00622)
